AGORA2 Pseudomonas fluorescens SS101: Urea cycle
Organism: Pseudomonas fluorescens SS101
8 reactions and 11 genes.
Reactions are grouped by the subsystem they have in other AGORA2 strains.

reaction | equation | compartment | EC | gene rule | PMID
ACGS: N-acetylglutamate synthase | Acetyl-CoA + L-glutamate → N-acetyl-L-glutamate(2-) + Coenzyme A + proton | cytoplasm | 2.3.1.1 | 1038924.3.4161_19_1.peg or 1038924.3.4161_19_1.peg or 1038924.3.5025_1.peg | -
ACODAr: Acetylornithine deacetylase, reversible | N(2)-acetyl-L-ornithine + Water ⇌ Acetate + Ornithine | cytoplasm | 3.5.1.14, 3.5.1.16 | 1038924.3.1592_8.peg or 1038924.3.192_14.peg or 1038924.3.3989_10.peg or 1038924.3.4321_14.peg or 1038924.3.4779.peg | -
OCBT: ornithine carbamoyltransferase | Carbamoyl phosphate + Ornithine ⇌ L-citrulline + proton + hydrogenphosphate | cytoplasm | 2.1.3.3 | 1038924.3.1134_21.peg or 1038924.3.4109_21.peg | -
ORNDC: Ornithine Decarboxylase | proton + Ornithine → Carbon dioxide + Putrescine | cytoplasm | 4.1.1.17 | - | -
SPMS: Spermidine Synthase | S-Adenosylmethioninamine + Putrescine → 5-Methylthioadenosine + proton + Spermidine | cytoplasm | 2.5.1.16 | - | -
AGPR: N-acetyl-g-glutamyl-phosphate reductase | 2-acetamido-5-oxopentanoate + Nicotinamide adenine dinucleotide phosphate + hydrogenphosphate ⇌ N-acetyl-L-gamma-glutamyl phosphate(3-) + proton + Nicotinamide adenine dinucleotide phosphate - reduced | cytoplasm | 1.2.1.38 | 1038924.3.5138_5.peg | -
ARGN: Arginase | L-arginine + Water → Ornithine + Urea | cytoplasm | 3.5.3.1 | PFLSS101_RS20805 | -
G5SADs: L-Glutamate 5-Semialdehyde Dehydratase (Spontaneous) | L-Glutamate 5-semialdehyde → 1-Pyrroline-5-carboxylate + Water + proton | cytoplasm | - | - | -